Vitamin B2 metabolism in Bacteroides fragilis 3 1 12
Subsystem of AGORA2 Bacteroides fragilis 3 1 12, a genome-scale metabolic model of Bacteroides fragilis 3 1 12, version 2.01. It holds 14 reactions and 14 genes.

1. 3,4-Dihydroxy-2-butanone-4-phosphate synthase (DB4PS), EC 4.1.99.12
   D-ribulose 5-phosphate(2-) → 3,4-dihydroxy-2-butanone 4-phosphate + Formate + H+  (cytosol)
   Genes: 457424.5.2324_6.peg
   MetaNetX MNXR26412

2. riboflavin synthase (RBFSa), EC 2.5.1.9
   4-(1-D-Ribitylamino)-5-aminouracil + 3,4-dihydroxy-2-butanone 4-phosphate → 6,7-Dimethyl-8-(1-D-ribityl)lumazine + 2 H2O + phosphate  (cytosol)
   Genes: 457424.5.1852_8.peg
   MetaNetX MNXR82301

3. riboflavin synthase (RBFSb), EC 2.5.1.9
   2 6,7-Dimethyl-8-(1-D-ribityl)lumazine → 4-(1-D-Ribitylamino)-5-aminouracil + Riboflavin  (cytosol)
   Genes: 457424.5.2907_10.peg
   MetaNetX MNXR84099

4. Riboflavin Kinase (RBFK), EC 2.7.1.26
   ATP + Riboflavin → ADP + FMN + H+  (cytosol)
   Genes: 457424.5.4108_17_19.peg
   KEGG R00549; MetaNetX MNXR103429

5. FMN Adenylyltransferase (FMNAT), EC 2.7.7.2
   ATP + FMN + H+ → FAD + Diphosphate  (cytosol)
   Genes: 457424.5.4108_17_19.peg
   Rhea 17240; KEGG R00161; MetaNetX MNXR95501

6. FMN reductase (FMNRx2), EC 1.5.1.29
   FMN + H+ + NADPH → Reduced FMN + NADP+  (cytosol)
   Genes: 457424.5.peg.3607
   MetaNetX MNXR68997

7. diaminohydroxyphosphoribosylaminopryrimidine deaminase (25drapp) (DHPPDA2), EC 3.5.4.26
   2,5-Diamino-6-(ribosylamino)-4-(3H)-pyrimidinone 5-phosphate + H2O + H+ → 5-Amino-6-(5-phosphoribosylamino)uracil + Ammonium  (cytosol)
   Genes: 457424.5.2466_2_5.peg

8. 5-amino-6-(5-phosphoribosylamino)uracil reductase (APRAUR), EC 1.1.1.193
   5-Amino-6-(5-phosphoribosylamino)uracil + H+ + NADPH → 5-Amino-6-(5-phosphoribitylamino)uracil + NADP+  (cytosol)
   Genes: 457424.5.2466_2_5.peg
   MetaNetX MNXR745

9. pyrimidine phosphatase (PMDPHT), EC 3.1.3.-
   5-Amino-6-(5-phosphoribitylamino)uracil + H2O → 4-(1-D-Ribitylamino)-5-aminouracil + phosphate  (cytosol)
   MetaNetX MNXR4352

10. Ferroxidase (FERO), EC 1.16.3.1
   4 Fe2+ + 4 H+ + O2 → 4 Fe3+ + 2 H2O  (cytosol)
   Genes: 457424.5.peg.2169
   MetaNetX MNXR2250

11. GTP cyclohydrolase II (GTPCII), EC 3.5.4.25
   GTP + 3 H2O → 2,5-Diamino-6-hydroxy-4-(5-phosphoribosylamino)-pyrimidine + Formate + 2 H+ + Diphosphate  (cytosol)
   Genes: 457424.5.2324_6.peg
   MetaNetX MNXR2835

12. diaminohydroxyphosphoribosylaminopyrimidine deaminase (DHPPDA), EC 3.5.4.26
   2,5-Diamino-6-hydroxy-4-(5-phosphoribosylamino)-pyrimidine + H2O + H+ → 5-Amino-6-(5-phosphoribosylamino)uracil + Ammonium  (cytosol)
   Genes: 457424.5.peg.2466
   MetaNetX MNXR82287

13. GTP diphosphokinase (GTPDPK), EC 2.7.6.5
   ATP + GTP → AMP + Guanosine 3-diphosphate 5-triphosphate + H+  (cytosol)
   Genes: 457424.5.peg.1171 or 457424.5.peg.1273
   MetaNetX MNXR69192

14. 5-Nucleotidase (dTMP) (NTD5_a), EC 3.1.3.35, 3.1.3.5, 3.1.3.89
   H2O + NMN → phosphate + N-Ribosylnicotinamide  (cytosol)
   Genes: (457424.5.peg.2414 and 457424.5.peg.2415) or 457424.5.peg.2962 or 457424.5.peg.441
   MetaNetX MNXR15016

Genes: 457424.5.2466_2_5.peg, 457424.5.2324_6.peg, 457424.5.peg.2466, 457424.5.peg.2169, 457424.5.4108_17_19.peg, 457424.5.peg.3607, 457424.5.peg.1171, 457424.5.peg.1273, 457424.5.peg.2414, 457424.5.peg.2415, 457424.5.peg.2962, 457424.5.peg.441, 457424.5.1852_8.peg, 457424.5.2907_10.peg